One subsystem of Path2Models BMID000000142532, a genome-scale metabolic model of Desulfobacula toluolica (strain DSM 7467 / Tol2): 25 reactions and 32 genes.
The model assigns no subsystems; reactions are grouped by the KEGG pathway of their KEGG reaction, so a group may be only a fragment of its pathway. Arrows are two-way because the pipeline did not curate directions.

reaction | equation | compartment | EC | gene rule | PMID
selenophosphate:L-seryl-tRNASec selenium transferase | H(+) + phosphate + L-selenocysteinyl-tRNA(Sec) ⇌ selenophosphate + L-seryl-tRNA(Sec) | intracellular | 2.9.1.1 | TOL2_C10790 | -
L-serine:tRNASec ligase (AMP-forming) | H(+) + ATP + L-serine + tRNA(Sec) ⇌ diphosphate(3-) + AMP + L-seryl-tRNA(Sec) | intracellular | 6.1.1.11 | TOL2_C05920 | -
L-glutamate:tRNA(Glu) ligase (AMP-forming) | ATP + L-glutamate + tRNA(Glu) ⇌ diphosphate(3-) + AMP + L-glutamyl-tRNA(Glu) | intracellular | 6.1.1.17, 6.1.1.24 | TOL2_C33780 | -
Glu-tRNA(Gln):L-glutamine amido-ligase(ADP-forming) | H2O + ATP + L-glutamine zwitterion + L-glutamyl-tRNA(Glu) ⇌ 2 H(+) + ADP + L-glutamate + Gln-tRNA(Gln) + phosphate | intracellular | 6.3.5.7 | TOL2_C11450 or TOL2_C11460 or TOL2_C33840 or TOL2_C33910 or TOL2_C33920 | -
L-Glutamine:tRNA(Gln) ligase (AMP-forming) | H(+) + diphosphate(3-) + AMP + Gln-tRNA(Gln) ⇌ ATP + L-glutamine zwitterion + tRNA(Gln) | intracellular | 6.1.1.18 | TOL2_C11000 | -
Asp-tRNA(Asn):L-glutamine amido-ligase (ADP-forming) | H2O + ATP + L-glutamine zwitterion + L-aspartyl-tRNA(Asn) ⇌ 2 H(+) + ADP + L-glutamate + Asn-tRNA(Asn) + phosphate | intracellular | 6.3.5.6 | TOL2_C11450 or TOL2_C11460 or TOL2_C33840 or TOL2_C33910 or TOL2_C33920 | -
L-Asparagine:tRNA(Asn) ligase (AMP-forming) | H(+) + diphosphate(3-) + AMP + Asn-tRNA(Asn) ⇌ L-asparagine zwitterion + ATP + tRNA(Asn) | intracellular | 6.1.1.22 | TOL2_C40990 | -
L-Isoleucine:tRNA(Ile) ligase (AMP-forming) | H(+) + diphosphate(3-) + AMP + L-isoleucyl-tRNA(Ile) ⇌ L-isoleucine zwitterion + ATP + tRNA(Ile) | intracellular | 6.1.1.5 | TOL2_C21050 | -
L-Histidine:tRNA(His) ligase (AMP-forming) | H(+) + diphosphate(3-) + AMP + L-histidyl-tRNA(His) ⇌ L-histidine zwitterion + ATP + tRNA(His) | intracellular | 6.1.1.21 | TOL2_C39780 | -
L-Phenylalanine:tRNA(Ala) ligase (AMP-forming) | H(+) + diphosphate(3-) + AMP + L-phenylalanyl-tRNA(Phe) ⇌ ATP + tRNA(Phe) + L-phenylalanine | intracellular | 6.1.1.20 | TOL2_C04560 or TOL2_C04570 | -
L-Arginine:tRNA(Arg) ligase (AMP-forming) | 2 H(+) + diphosphate(3-) + AMP + Arg-tRNA(Arg) ⇌ ATP + L-argininium(1+) + tRNA(Arg) | intracellular | 6.1.1.19 | TOL2_C33940 | -
L-Cysteine:tRNA(Cys) ligase (AMP-forming) | H(+) + ATP + L-cysteine zwitterion + tRNA(Cys) ⇌ diphosphate(3-) + AMP + L-cysteinyl-tRNA(Cys) | intracellular | 6.1.1.16 | TOL2_C10990 or TOL2_C13310 | -
glycine:tRNA(Gly) ligase (AMP-forming) | H(+) + diphosphate(3-) + AMP + glycyl-tRNA(Gly) ⇌ glycine + ATP + tRNA(Gly) | intracellular | 6.1.1.14 | TOL2_C22210 or TOL2_C22220 | -
L-Aspartate:tRNA(Asp) ligase (AMP-forming) | ATP + L-aspartate(1-) + tRNA(Asp) ⇌ diphosphate(3-) + AMP + L-aspartyl-tRNA(Asn) | intracellular | 6.1.1.12, 6.1.1.23 | TOL2_C11440 or TOL2_C39790 | -
L-Serine:tRNA(Ser) ligase (AMP-forming) | H(+) + diphosphate(3-) + AMP + L-seryl-tRNA(Ser) ⇌ ATP + L-serine + tRNA(Ser) | intracellular | 6.1.1.11 | TOL2_C05920 | -
L-Methionine:tRNAMet ligase (AMP-forming) | H(+) + diphosphate(3-) + AMP + Met-tRNA(Met) ⇌ ATP + L-methionine zwitterion + tRNA(Met) | intracellular | 6.1.1.10 | TOL2_C13250 | -
L-Valine:tRNAVal ligase (AMP-forming) | H(+) + diphosphate(3-) + AMP + L-valyl-tRNA(Val) ⇌ L-valine zwitterion + ATP + tRNA(Val) | intracellular | 6.1.1.9 | TOL2_C16510 | -
L-Alanine:tRNA(Ala) ligase (AMP-forming) | H(+) + diphosphate(3-) + AMP + Ala-tRNA(Ala) ⇌ ATP + L-alanine zwitterion + tRNA(Ala) | intracellular | 6.1.1.7 | TOL2_C29720 | -
L-Lysine:tRNALys ligase (AMP-forming) | H(+) + ATP + L-lysinium(1+) + MNXM95609 ⇌ diphosphate(3-) + AMP + L-lysyl-tRNA(Lys) | intracellular | 6.1.1.6 | TOL2_C05980 or TOL2_C20050 | -
L-Leucine:tRNA(Leu) ligase (AMP-forming) | H(+) + diphosphate(3-) + AMP + Leu-tRNA(Leu) ⇌ L-leucine zwitterion + ATP + tRNA(Leu) | intracellular | 6.1.1.4 | TOL2_C22640 | -
L-Threonine:tRNA(Thr) ligase (AMP-forming) | H(+) + diphosphate(3-) + AMP + L-threonyl-tRNA(Thr) ⇌ L-threonine zwitterion + ATP + tRNA(Thr) | intracellular | 6.1.1.3 | TOL2_C08840 | -
L-Tryptophan -tRNA(Trp) ligase (AMP-forming) | H(+) + diphosphate(3-) + AMP + L-tryptophyl-tRNA(Trp) ⇌ ATP + tRNA(Trp) + L-tryptophan zwitterion | intracellular | 6.1.1.2 | TOL2_C20090 | -
L-Tyrosine:tRNA(Tyr) ligase (AMP-forming) | H(+) + diphosphate(3-) + AMP + L-tyrosyl-tRNA(Tyr) ⇌ ATP + L-tyrosine zwitterion + tRNA(Tyr) | intracellular | 6.1.1.1 | TOL2_C19770 | -
L-proline:tRNA(Pro) ligase (AMP-forming) | H(+) + diphosphate(3-) + AMP + L-prolyl-tRNA(Pro) ⇌ L-proline + ATP + tRNA(Pro) | intracellular | 6.1.1.15 | TOL2_C39950 | -
10-Formyltetrahydrofolate:L-methionyl-tRNA N-formyltransferase | (6S)-5,6,7,8-tetrahydrofolate + N-formylmethionyl-tRNA(fMet) ⇌ 10-formyltetrahydrofolate(2-) + Met-tRNA(Met) | intracellular | 2.1.2.9 | TOL2_C14900 | -

Subsystem: Aminoacyl-tRNA biosynthesis